Glycolysis / Gluconeogenesis in Lactobacillus acidophilus
Subsystem of Lactobacillus acidophilus CIRM-BIA 442 (Tjmoutinho/Lactobacillus), a genome-scale metabolic model of Lactobacillus acidophilus. It holds 17 reactions and 25 genes.
The model file names no subsystems; reactions are grouped by the subsystem or pathway that their identifiers have in BiGG, VMH, KEGG or MetaCyc, so a group may be only a fragment of its pathway.

- ATP + Oxaloacetate → ADP + CO2 + Phosphoenolpyruvate in the cytosol. ATP:oxaloacetate carboxy-lyase (transphosphorylating;phosphoenolpyruvate-forming) (EC 4.1.1.49), encoded by 1226677_._3_._peg_._476.
- Oxaloacetate + ITP ⇌ CO2 + Phosphoenolpyruvate + IDP in the cytosol. ITP:oxaloacetate carboxy-lyase (adding ITP; phosphoenolpyruvate-forming) (EC 4.1.1.32), encoded by 1226677_._3_._peg_._915.
- ATP + Pyruvate ⇌ ADP + Phosphoenolpyruvate + H+ in the cytosol. ATP:pyruvate 2-O-phosphotransferase (EC 2.7.1.40), encoded by 1226677_._3_._peg_._933.
- 2-Phospho-D-glycerate ⇌ H2O + Phosphoenolpyruvate in the cytosol. 2-phospho-D-glycerate hydro-lyase (phosphoenolpyruvate-forming) (EC 4.2.1.11), encoded by 1226677_._3_._peg_._871.
- H2O + Salicin-6P → beta-D-Glucose 6-phosphate + Saligenin in the cytosol. Salicin 6-phosphate glucohydrolase (EC 3.2.1.86), encoded by (1226677_._3_._peg_._1316 or 1226677_._3_._peg_._1516 or 1226677_._3_._peg_._1648 or 1226677_._3_._peg_._238 or 1226677_._3_._peg_._711 or 1226677_._3_._peg_._856 or 1226677_._3_._peg_._863 or 1226677_._3_._peg_._867) or (1226677_._3_._peg_._1316 or 1226677_._3_._peg_._1516 or 1226677_._3_._peg_._1648 or 1226677_._3_._peg_._238 or 1226677_._3_._peg_._711 or 1226677_._3_._peg_._856 or 1226677_._3_._peg_._863 or 1226677_._3_._peg_._867).
- beta-D-Glucose 6-phosphate ⇌ D-fructose-6-phosphate in the cytosol. beta-D-Glucose 6-phosphate ketol-isomerase (EC 5.3.1.9), encoded by 1226677_._3_._peg_._736.
- D-glucose-6-phosphate ⇌ beta-D-Glucose 6-phosphate in the cytosol. alpha-D-Glucose 6-phosphate ketol-isomerase (EC 5.1.3.15, 5.3.1.9), encoded by 1226677_._3_._peg_._736.
- NAD + Phosphate + Glyceraldehyde3-phosphate ⇌ NADH + H+ + 1,3-Bisphospho-D-glycerate in the cytosol. D-Glyceraldehyde-3-phosphate:NAD+ oxidoreductase(phosphorylating) (EC 1.2.1.12, 1.2.1.59), encoded by 1226677_._3_._peg_._686.
- ATP + 3-Phosphoglycerate ⇌ ADP + 1,3-Bisphospho-D-glycerate in the cytosol. ATP:3-phospho-D-glycerate 1-phosphotransferase (EC 2.7.2.3), encoded by 1226677_._3_._peg_._688.
- Oxaloacetate + GTP → CO2 + GDP + Phosphoenolpyruvate in the cytosol. GTP:oxaloacetate carboxy-lyase (adding GTP;phosphoenolpyruvate-forming) (EC 4.1.1.32), encoded by 1226677_._3_._peg_._915.
- NAD + L-Lactate ⇌ NADH + Pyruvate + H+ in the cytosol. (S)-Lactate:NAD+ oxidoreductase (EC 1.1.1.27), encoded by (1226677_._3_._peg_._1462 or 1226677_._3_._peg_._282 or 1226677_._3_._peg_._890) or (1226677_._3_._peg_._1462 or 1226677_._3_._peg_._282 or 1226677_._3_._peg_._890).
- Glyceraldehyde3-phosphate ⇌ Glycerone-phosphate in the cytosol. D-glyceraldehyde-3-phosphate aldose-ketose-isomerase (EC 5.3.1.1), encoded by 1226677_._3_._peg_._689.
- H2O + Arbutin-6P → Quinol + beta-D-Glucose 6-phosphate in the cytosol. Arbutin 6-phosphate glucohydrolase (EC 3.2.1.86), encoded by (1226677_._3_._peg_._1316 or 1226677_._3_._peg_._1516 or 1226677_._3_._peg_._1648 or 1226677_._3_._peg_._238 or 1226677_._3_._peg_._711 or 1226677_._3_._peg_._856 or 1226677_._3_._peg_._863 or 1226677_._3_._peg_._867) or (1226677_._3_._peg_._1316 or 1226677_._3_._peg_._1516 or 1226677_._3_._peg_._1648 or 1226677_._3_._peg_._238 or 1226677_._3_._peg_._711 or 1226677_._3_._peg_._856 or 1226677_._3_._peg_._863 or 1226677_._3_._peg_._867).
- 2-Phospho-D-glycerate ⇌ 3-Phosphoglycerate in the cytosol. 2-Phospho-D-glycerate 2,3-phosphomutase (EC 5.4.2.1, 5.4.2.11, 5.4.2.12), encoded by 1226677_._3_._peg_._199 or 1226677_._3_._peg_._353.
- NAD + Ethanol ⇌ NADH + H+ + Acetaldehyde in the cytosol. Ethanol:NAD+ oxidoreductase (EC 1.1.1.1, 1.1.1.71), encoded by (1226677_._3_._peg_._1083 or 1226677_._3_._peg_._471) or (1226677_._3_._peg_._1083 or 1226677_._3_._peg_._471).
- Glucose-1-phosphate ⇌ D-glucose-6-phosphate in the cytosol. alpha-D-Glucose 1-phosphate 1,6-phosphomutase (EC 5.4.2.2, 5.4.2.5), encoded by 1226677_._3_._peg_._1801.
- D-Glucose ⇌ beta-D-Glucose in the cytosol. D-glucose 1-epimerase (EC 5.1.3.3), encoded by 1226677_._3_._peg_._1404.